Pathway: Metabolic pathways - Notothenia coriiceps (black rockcod) (part 1 of 11)
KEGG pathway ncc01100
Organism: Notothenia coriiceps (black rockcod) (Eukaryotes > Animals > Fishes > other Teleostei)
Projected from a reference pathway through KEGG orthologs, so not all of it need apply to this organism.
Class: Pathway map

[beta-Oxidation (module M00087, complete in this genome)]
1) Palmitoyl-CoA <=> trans-Hexadec-2-enoyl-CoA. Palmitoyl-CoA + FAD <=> trans-Hexadec-2-enoyl-CoA + FADH2 (R01279, EC 1.3.3.6, 1.3.8.7, 1.3.8.8, 1.3.8.9). Catalysed by acyl-CoA oxidase: acox1 (104944575); acyl-CoA dehydrogenase: acadm (104961847); long-chain-acyl-CoA dehydrogenase: acadl (104953624); very long chain acyl-CoA dehydrogenase: acadvl (104942951).
2) trans-Hexadec-2-enoyl-CoA <=> (S)-3-Hydroxyhexadecanoyl-CoA. (S)-3-Hydroxyhexadecanoyl-CoA <=> trans-Hexadec-2-enoyl-CoA + H2O (R04738, EC 4.2.1.17). Catalysed by enoyl-CoA hydratase: echs1 (104961349); enoyl-CoA hydratase / 3-hydroxyacyl-CoA dehydrogenase / 3,2-trans-enoyl-CoA isomerase: ehhadh (104957955); enoyl-CoA hydratase / long-chain 3-hydroxyacyl-CoA dehydrogenase: hadhab (104942173).
3) (S)-3-Hydroxyhexadecanoyl-CoA <=> 3-Oxopalmitoyl-CoA. (S)-3-Hydroxyhexadecanoyl-CoA + NAD+ <=> 3-Oxopalmitoyl-CoA + NADH + H+ (R04737, EC 1.1.1.211, 1.1.1.35). Catalysed by 3-hydroxyacyl-CoA dehydrogenase: hadh (104953566); enoyl-CoA hydratase / 3-hydroxyacyl-CoA dehydrogenase / 3,2-trans-enoyl-CoA isomerase: ehhadh; enoyl-CoA hydratase / long-chain 3-hydroxyacyl-CoA dehydrogenase: hadhab.
4) 3-Oxopalmitoyl-CoA <=> Tetradecanoyl-CoA + Acetyl-CoA. Tetradecanoyl-CoA + Acetyl-CoA <=> CoA + 3-Oxopalmitoyl-CoA (R03991, EC 2.3.1.16). Catalysed by acetyl-CoA acyltransferase 2: acaa2 (104956691); acetyl-CoA acyltransferase: hadhb (104960957); acetyl-CoA acyltransferase 1: acaa1 (104959411).
5) Tetradecanoyl-CoA <=> trans-Tetradec-2-enoyl-CoA. Tetradecanoyl-CoA + FAD <=> trans-Tetradec-2-enoyl-CoA + FADH2 (R03990, EC 1.3.3.6, 1.3.8.7, 1.3.8.8, 1.3.8.9). Catalysed by acyl-CoA oxidase: acox1; acyl-CoA dehydrogenase: acadm; long-chain-acyl-CoA dehydrogenase: acadl; very long chain acyl-CoA dehydrogenase: acadvl.
6) trans-Tetradec-2-enoyl-CoA <=> (S)-3-Hydroxytetradecanoyl-CoA. (S)-3-Hydroxytetradecanoyl-CoA <=> trans-Tetradec-2-enoyl-CoA + H2O (R04740, EC 4.2.1.17). Catalysed by enoyl-CoA hydratase: echs1; enoyl-CoA hydratase / 3-hydroxyacyl-CoA dehydrogenase / 3,2-trans-enoyl-CoA isomerase: ehhadh; enoyl-CoA hydratase / long-chain 3-hydroxyacyl-CoA dehydrogenase: hadhab.
7) (S)-3-Hydroxytetradecanoyl-CoA <=> 3-Oxotetradecanoyl-CoA. (S)-3-Hydroxytetradecanoyl-CoA + NAD+ <=> 3-Oxotetradecanoyl-CoA + NADH (R04739, EC 1.1.1.211, 1.1.1.35). Catalysed by 3-hydroxyacyl-CoA dehydrogenase: hadh; enoyl-CoA hydratase / 3-hydroxyacyl-CoA dehydrogenase / 3,2-trans-enoyl-CoA isomerase: ehhadh; enoyl-CoA hydratase / long-chain 3-hydroxyacyl-CoA dehydrogenase: hadhab.
8) 3-Oxotetradecanoyl-CoA <=> Lauroyl-CoA + Acetyl-CoA. Lauroyl-CoA + Acetyl-CoA <=> CoA + 3-Oxotetradecanoyl-CoA (R03858, EC 2.3.1.16). Catalysed by acetyl-CoA acyltransferase 2: acaa2; acetyl-CoA acyltransferase: hadhb; acetyl-CoA acyltransferase 1: acaa1.
9) Lauroyl-CoA <=> 2-trans-Dodecenoyl-CoA. Lauroyl-CoA + FAD <=> 2-trans-Dodecenoyl-CoA + FADH2 (R03857, EC 1.3.3.6, 1.3.8.7, 1.3.8.8). Catalysed by acyl-CoA oxidase: acox1; acyl-CoA dehydrogenase: acadm; long-chain-acyl-CoA dehydrogenase: acadl.
10) 2-trans-Dodecenoyl-CoA <=> (S)-3-Hydroxydodecanoyl-CoA. (S)-3-Hydroxydodecanoyl-CoA <=> 2-trans-Dodecenoyl-CoA + H2O (R04170, EC 4.2.1.17). Catalysed by enoyl-CoA hydratase: echs1; enoyl-CoA hydratase / 3-hydroxyacyl-CoA dehydrogenase / 3,2-trans-enoyl-CoA isomerase: ehhadh; enoyl-CoA hydratase / long-chain 3-hydroxyacyl-CoA dehydrogenase: hadhab.
11) (S)-3-Hydroxydodecanoyl-CoA <=> 3-Oxododecanoyl-CoA. (S)-3-Hydroxydodecanoyl-CoA + NAD+ <=> 3-Oxododecanoyl-CoA + NADH + H+ (R04741, EC 1.1.1.211, 1.1.1.35). Catalysed by 3-hydroxyacyl-CoA dehydrogenase: hadh; enoyl-CoA hydratase / 3-hydroxyacyl-CoA dehydrogenase / 3,2-trans-enoyl-CoA isomerase: ehhadh; enoyl-CoA hydratase / long-chain 3-hydroxyacyl-CoA dehydrogenase: hadhab.
12) 3-Oxododecanoyl-CoA <=> Decanoyl-CoA + Acetyl-CoA. Decanoyl-CoA + Acetyl-CoA <=> CoA + 3-Oxododecanoyl-CoA (R04742, EC 2.3.1.16). Catalysed by acetyl-CoA acyltransferase 2: acaa2; acetyl-CoA acyltransferase: hadhb; acetyl-CoA acyltransferase 1: acaa1.
13) Decanoyl-CoA <=> trans-Dec-2-enoyl-CoA. Decanoyl-CoA + FAD <=> trans-Dec-2-enoyl-CoA + FADH2 (R04754, EC 1.3.3.6, 1.3.8.7, 1.3.8.8). Catalysed by acyl-CoA oxidase: acox1; acyl-CoA dehydrogenase: acadm; long-chain-acyl-CoA dehydrogenase: acadl.
14) trans-Dec-2-enoyl-CoA <=> (S)-Hydroxydecanoyl-CoA. (S)-Hydroxydecanoyl-CoA <=> trans-Dec-2-enoyl-CoA + H2O (R04744, EC 4.2.1.17). Catalysed by enoyl-CoA hydratase: echs1; enoyl-CoA hydratase / 3-hydroxyacyl-CoA dehydrogenase / 3,2-trans-enoyl-CoA isomerase: ehhadh; enoyl-CoA hydratase / long-chain 3-hydroxyacyl-CoA dehydrogenase: hadhab.
15) (S)-Hydroxydecanoyl-CoA <=> 3-Oxodecanoyl-CoA. (S)-Hydroxydecanoyl-CoA + NAD+ <=> 3-Oxodecanoyl-CoA + NADH + H+ (R04743, EC 1.1.1.211, 1.1.1.35). Catalysed by 3-hydroxyacyl-CoA dehydrogenase: hadh; enoyl-CoA hydratase / 3-hydroxyacyl-CoA dehydrogenase / 3,2-trans-enoyl-CoA isomerase: ehhadh; enoyl-CoA hydratase / long-chain 3-hydroxyacyl-CoA dehydrogenase: hadhab.
16) 3-Oxodecanoyl-CoA <=> Octanoyl-CoA + Acetyl-CoA. Octanoyl-CoA + Acetyl-CoA <=> CoA + 3-Oxodecanoyl-CoA (R03778, EC 2.3.1.16). Catalysed by acetyl-CoA acyltransferase 2: acaa2; acetyl-CoA acyltransferase: hadhb; acetyl-CoA acyltransferase 1: acaa1.
17) Octanoyl-CoA <=> trans-Oct-2-enoyl-CoA. Octanoyl-CoA + FAD <=> trans-Oct-2-enoyl-CoA + FADH2 (R03777, EC 1.3.3.6, 1.3.8.7, 1.3.8.8). Catalysed by acyl-CoA oxidase: acox1; acyl-CoA dehydrogenase: acadm; long-chain-acyl-CoA dehydrogenase: acadl.
18) trans-Oct-2-enoyl-CoA <=> (S)-3-Hydroxyoctanoyl-CoA. (S)-3-Hydroxyoctanoyl-CoA <=> trans-Oct-2-enoyl-CoA + H2O (R04746, EC 4.2.1.17). Catalysed by enoyl-CoA hydratase: echs1; enoyl-CoA hydratase / 3-hydroxyacyl-CoA dehydrogenase / 3,2-trans-enoyl-CoA isomerase: ehhadh; enoyl-CoA hydratase / long-chain 3-hydroxyacyl-CoA dehydrogenase: hadhab.
19) (S)-3-Hydroxyoctanoyl-CoA <=> 3-Oxooctanoyl-CoA. (S)-3-Hydroxyoctanoyl-CoA + NAD+ <=> 3-Oxooctanoyl-CoA + NADH + H+ (R04745, EC 1.1.1.211, 1.1.1.35). Catalysed by 3-hydroxyacyl-CoA dehydrogenase: hadh; enoyl-CoA hydratase / 3-hydroxyacyl-CoA dehydrogenase / 3,2-trans-enoyl-CoA isomerase: ehhadh; enoyl-CoA hydratase / long-chain 3-hydroxyacyl-CoA dehydrogenase: hadhab.
20) 3-Oxooctanoyl-CoA <=> Hexanoyl-CoA + Acetyl-CoA. Hexanoyl-CoA + Acetyl-CoA <=> CoA + 3-Oxooctanoyl-CoA (R04747, EC 2.3.1.16). Catalysed by acetyl-CoA acyltransferase 2: acaa2; acetyl-CoA acyltransferase: hadhb; acetyl-CoA acyltransferase 1: acaa1.
21) Hexanoyl-CoA <=> trans-Hex-2-enoyl-CoA. Hexanoyl-CoA + FAD <=> trans-Hex-2-enoyl-CoA + FADH2 (R04751, EC 1.3.3.6, 1.3.8.1, 1.3.8.5, 1.3.8.7, 1.3.8.8). Catalysed by acyl-CoA oxidase: acox1; butyryl-CoA dehydrogenase: acads (104954167); acyl-CoA dehydrogenase: acadm; long-chain-acyl-CoA dehydrogenase: acadl; short-chain 2-methylacyl-CoA dehydrogenase: acadsb (104954036).
22) trans-Hex-2-enoyl-CoA <=> (S)-Hydroxyhexanoyl-CoA. (S)-Hydroxyhexanoyl-CoA <=> trans-Hex-2-enoyl-CoA + H2O (R04749, EC 4.2.1.17). Catalysed by enoyl-CoA hydratase: echs1; enoyl-CoA hydratase / 3-hydroxyacyl-CoA dehydrogenase / 3,2-trans-enoyl-CoA isomerase: ehhadh; enoyl-CoA hydratase / long-chain 3-hydroxyacyl-CoA dehydrogenase: hadhab.
23) (S)-Hydroxyhexanoyl-CoA <=> 3-Oxohexanoyl-CoA. (S)-Hydroxyhexanoyl-CoA + NAD+ <=> 3-Oxohexanoyl-CoA + NADH + H+ (R04748, EC 1.1.1.211, 1.1.1.35). Catalysed by 3-hydroxyacyl-CoA dehydrogenase: hadh; enoyl-CoA hydratase / 3-hydroxyacyl-CoA dehydrogenase / 3,2-trans-enoyl-CoA isomerase: ehhadh; enoyl-CoA hydratase / long-chain 3-hydroxyacyl-CoA dehydrogenase: hadhab.
24) 3-Oxohexanoyl-CoA <=> Butanoyl-CoA + Acetyl-CoA. Acetyl-CoA + Butanoyl-CoA <=> CoA + 3-Oxohexanoyl-CoA (R01177, EC 2.3.1.16, 2.3.1.9). Catalysed by acetyl-CoA C-acetyltransferase: acat2 (104947003), acat1 (104950759); acetyl-CoA acyltransferase 2: acaa2; acetyl-CoA acyltransferase: hadhb; acetyl-CoA acyltransferase 1: acaa1.
25) Butanoyl-CoA <=> Crotonoyl-CoA. Butanoyl-CoA + FAD <=> FADH2 + Crotonoyl-CoA (R01175, EC 1.3.3.6, 1.3.8.1, 1.3.8.7). Catalysed by acyl-CoA oxidase: acox1; butyryl-CoA dehydrogenase: acads; acyl-CoA dehydrogenase: acadm; short-chain 2-methylacyl-CoA dehydrogenase: acadsb.
26) Crotonoyl-CoA <=> (S)-3-Hydroxybutanoyl-CoA. (S)-3-Hydroxybutanoyl-CoA <=> Crotonoyl-CoA + H2O (R03026, EC 4.2.1.17). Catalysed by enoyl-CoA hydratase: echs1; enoyl-CoA hydratase / 3-hydroxyacyl-CoA dehydrogenase / 3,2-trans-enoyl-CoA isomerase: ehhadh; enoyl-CoA hydratase / long-chain 3-hydroxyacyl-CoA dehydrogenase: hadhab.
27) (S)-3-Hydroxybutanoyl-CoA <=> Acetoacetyl-CoA. (S)-3-Hydroxybutanoyl-CoA + NAD+ <=> Acetoacetyl-CoA + NADH + H+ (R01975, EC 1.1.1.35). Catalysed by 3-hydroxyacyl-CoA dehydrogenase: hadh; enoyl-CoA hydratase / 3-hydroxyacyl-CoA dehydrogenase / 3,2-trans-enoyl-CoA isomerase: ehhadh.
28) Acetoacetyl-CoA <=> Acetyl-CoA. 2 Acetyl-CoA <=> CoA + Acetoacetyl-CoA (R00238, EC 2.3.1.16, 2.3.1.9). Catalysed by acetyl-CoA C-acetyltransferase: acat2, acat1; acetyl-CoA acyltransferase 2: acaa2; acetyl-CoA acyltransferase: hadhb; acetyl-CoA acyltransferase 1: acaa1.

[Fatty acid elongation in mitochondria (module M00085, complete in this genome)]
1) Acyl-CoA + Acetyl-CoA => 3-Oxoacyl-CoA. Acyl-CoA + Acetyl-CoA <=> CoA + 3-Oxoacyl-CoA (R00391, EC 2.3.1.16). Catalysed by acetyl-CoA acyltransferase 2: acaa2; acetyl-CoA acyltransferase: hadhb.
2) 3-Oxoacyl-CoA => (3S)-3-Hydroxyacyl-CoA. (3S)-3-Hydroxyacyl-CoA + NAD+ <=> 3-Oxoacyl-CoA + NADH + H+ (R01778, EC 1.1.1.211, 1.1.1.35). Catalysed by 3-hydroxyacyl-CoA dehydrogenase: hadh; enoyl-CoA hydratase / long-chain 3-hydroxyacyl-CoA dehydrogenase: hadhab.
3) (3S)-3-Hydroxyacyl-CoA => trans-2,3-Dehydroacyl-CoA. (3S)-3-Hydroxyacyl-CoA <=> trans-2,3-Dehydroacyl-CoA + H2O (R02685, EC 4.2.1.17). Catalysed by enoyl-CoA hydratase: echs1; enoyl-CoA hydratase / long-chain 3-hydroxyacyl-CoA dehydrogenase: hadhab.
4) trans-2,3-Dehydroacyl-CoA => Acyl-CoA. Acyl-CoA + NADP+ <=> trans-2,3-Dehydroacyl-CoA + NADPH + H+ (R07162, EC 1.3.1.38). Catalysed by mitochondrial enoyl-[acyl-carrier protein] reductase / trans-2-enoyl-CoA reductase: mecr (104965874).
5) From the substrate of step 1: Butanoyl-CoA + Acetyl-CoA <=> 3-Oxohexanoyl-CoA. Reaction R01177 (acat2, acat1, acaa2, hadhb, acaa1), as in step 24 of module M00087.
6) 3-Oxohexanoyl-CoA <=> (S)-Hydroxyhexanoyl-CoA. Reaction R04748 (hadh, ehhadh, hadhab), as in step 23 of module M00087.
7) (S)-Hydroxyhexanoyl-CoA <=> trans-Hex-2-enoyl-CoA. Reaction R04749 (echs1, ehhadh, hadhab), as in step 22 of module M00087.
8) trans-Hex-2-enoyl-CoA <=> Hexanoyl-CoA. trans-Hex-2-enoyl-CoA + NADPH + H+ <=> Hexanoyl-CoA + NADP+ (R06985, EC 1.3.1.38). Catalysed by mitochondrial enoyl-[acyl-carrier protein] reductase / trans-2-enoyl-CoA reductase: mecr.
9) Hexanoyl-CoA + Acetyl-CoA <=> 3-Oxooctanoyl-CoA. Reaction R04747 (acaa2, hadhb, acaa1), as in step 20 of module M00087.
10) 3-Oxooctanoyl-CoA <=> (S)-3-Hydroxyoctanoyl-CoA. Reaction R04745 (hadh, ehhadh, hadhab), as in step 19 of module M00087.
11) (S)-3-Hydroxyoctanoyl-CoA <=> trans-Oct-2-enoyl-CoA. Reaction R04746 (echs1, ehhadh, hadhab), as in step 18 of module M00087.
12) trans-Oct-2-enoyl-CoA <=> Octanoyl-CoA. Octanoyl-CoA + NADP+ <=> trans-Oct-2-enoyl-CoA + NADPH + H+ (R03776, EC 1.3.1.38). Catalysed by mitochondrial enoyl-[acyl-carrier protein] reductase / trans-2-enoyl-CoA reductase: mecr.
13) Octanoyl-CoA + Acetyl-CoA <=> 3-Oxodecanoyl-CoA. Reaction R03778 (acaa2, hadhb, acaa1), as in step 16 of module M00087.
14) 3-Oxodecanoyl-CoA <=> (S)-Hydroxydecanoyl-CoA. Reaction R04743 (hadh, ehhadh, hadhab), as in step 15 of module M00087.
15) (S)-Hydroxydecanoyl-CoA <=> trans-Dec-2-enoyl-CoA. Reaction R04744 (echs1, ehhadh, hadhab), as in step 14 of module M00087.
16) trans-Dec-2-enoyl-CoA <=> Decanoyl-CoA. Decanoyl-CoA + NADP+ <=> trans-Dec-2-enoyl-CoA + NADPH + H+ (R04753, EC 1.3.1.38). Catalysed by mitochondrial enoyl-[acyl-carrier protein] reductase / trans-2-enoyl-CoA reductase: mecr.
17) Decanoyl-CoA + Acetyl-CoA <=> 3-Oxododecanoyl-CoA. Reaction R04742 (acaa2, hadhb, acaa1), as in step 12 of module M00087.
18) 3-Oxododecanoyl-CoA <=> (S)-3-Hydroxydodecanoyl-CoA. Reaction R04741 (hadh, ehhadh, hadhab), as in step 11 of module M00087.
19) (S)-3-Hydroxydodecanoyl-CoA <=> 2-trans-Dodecenoyl-CoA. Reaction R04170 (echs1, ehhadh, hadhab), as in step 10 of module M00087.
20) 2-trans-Dodecenoyl-CoA <=> Lauroyl-CoA. Lauroyl-CoA + NADP+ <=> 2-trans-Dodecenoyl-CoA + NADPH + H+ (R03856, EC 1.3.1.38). Catalysed by mitochondrial enoyl-[acyl-carrier protein] reductase / trans-2-enoyl-CoA reductase: mecr.
21) Lauroyl-CoA + Acetyl-CoA <=> 3-Oxotetradecanoyl-CoA. Reaction R03858 (acaa2, hadhb, acaa1), as in step 8 of module M00087.
22) 3-Oxotetradecanoyl-CoA <=> (S)-3-Hydroxytetradecanoyl-CoA. Reaction R04739 (hadh, ehhadh, hadhab), as in step 7 of module M00087.
23) (S)-3-Hydroxytetradecanoyl-CoA <=> trans-Tetradec-2-enoyl-CoA. Reaction R04740 (echs1, ehhadh, hadhab), as in step 6 of module M00087.
24) trans-Tetradec-2-enoyl-CoA <=> Tetradecanoyl-CoA. Tetradecanoyl-CoA + NADP+ <=> trans-Tetradec-2-enoyl-CoA + NADPH + H+ (R03989, EC 1.3.1.38). Catalysed by mitochondrial enoyl-[acyl-carrier protein] reductase / trans-2-enoyl-CoA reductase: mecr.
25) Tetradecanoyl-CoA + Acetyl-CoA <=> 3-Oxopalmitoyl-CoA. Reaction R03991 (acaa2, hadhb, acaa1), as in step 4 of module M00087.
26) 3-Oxopalmitoyl-CoA <=> (S)-3-Hydroxyhexadecanoyl-CoA. Reaction R04737 (hadh, ehhadh, hadhab), as in step 3 of module M00087.
27) (S)-3-Hydroxyhexadecanoyl-CoA <=> trans-Hexadec-2-enoyl-CoA. Reaction R04738 (echs1, ehhadh, hadhab), as in step 2 of module M00087.
28) trans-Hexadec-2-enoyl-CoA <=> Palmitoyl-CoA. Palmitoyl-CoA + NADP+ <=> trans-Hexadec-2-enoyl-CoA + NADPH + H+ (R01278, EC 1.3.1.38). Catalysed by mitochondrial enoyl-[acyl-carrier protein] reductase / trans-2-enoyl-CoA reductase: mecr.

[Gluconeogenesis, oxaloacetate => fructose-6P (module M00003, complete in this genome)]
1) Oxaloacetate <=> Phosphoenolpyruvate. GTP + Oxaloacetate <=> GDP + Phosphoenolpyruvate + CO2 (R00431, EC 4.1.1.32). Catalysed by phosphoenolpyruvate carboxykinase (GTP): pck2 (104953087), pck1 (104966239). Alternatively: ITP + Oxaloacetate <=> IDP + Phosphoenolpyruvate + CO2 (R00726, EC 4.1.1.32). Catalysed by phosphoenolpyruvate carboxykinase (GTP): pck2, pck1.
2) Phosphoenolpyruvate <=> 2-Phospho-D-glycerate. 2-Phospho-D-glycerate <=> Phosphoenolpyruvate + H2O (R00658, EC 4.2.1.11). Catalysed by enolase 1/2/3: 104941869, 104946095, eno1a (104965722); enolase 4: eno4 (104956621).
3) 2-Phospho-D-glycerate <=> 3-Phospho-D-glycerate (R01518, EC 5.4.2.11). Catalysed by 2,3-bisphosphoglycerate-dependent phosphoglycerate mutase: pgam1b (104945324), pgam2 (104945373), 104962629; bisphosphoglycerate/phosphoglycerate mutase: bpgm (104946798).
4) 3-Phospho-D-glycerate <=> 3-Phospho-D-glyceroyl phosphate. ATP + 3-Phospho-D-glycerate <=> ADP + 3-Phospho-D-glyceroyl phosphate (R01512, EC 2.7.2.3). Catalysed by phosphoglycerate kinase: pgk1 (104966291).
5) 3-Phospho-D-glyceroyl phosphate <=> D-Glyceraldehyde 3-phosphate. D-Glyceraldehyde 3-phosphate + Orthophosphate + NAD+ <=> 3-Phospho-D-glyceroyl phosphate + NADH + H+ (R01061, EC 1.2.1.12). Catalysed by glyceraldehyde 3-phosphate dehydrogenase (phosphorylating): gapdh (104942925), 104962367; glyceraldehyde-3-phosphate dehydrogenase (phosphorylating), spermatogenic: gapdhs (104953298).
6) D-Glyceraldehyde 3-phosphate <=> Glycerone phosphate (R01015, EC 5.3.1.1). Catalysed by triosephosphate isomerase (TIM): 104944869, tpi1b (104949839).
7) Glycerone phosphate + D-Glyceraldehyde 3-phosphate <=> D-Fructose 1,6-bisphosphate. D-Fructose 1,6-bisphosphate <=> Glycerone phosphate + D-Glyceraldehyde 3-phosphate (R01068, EC 4.1.2.13). Catalysed by fructose-bisphosphate aldolase, class I: aldob (104946054), aldoa (104956722), aldoca (104963828), aldocb (104964670).
8) D-Fructose 1,6-bisphosphate <=> D-Fructose 6-phosphate. D-Fructose 1,6-bisphosphate + H2O <=> D-Fructose 6-phosphate + Orthophosphate (R00762, EC 3.1.3.11). Catalysed by fructose-1,6-bisphosphatase I: 104953344, fbp2 (104955951), fbp1a (104955952).

[Deoxyribonucleotide biosynthesis, ADP/GDP/CDP/UDP => dATP/dGTP/dCTP/dUTP (module M00053, complete in this genome)]
1) ADP <=> dADP. dADP + Thioredoxin disulfide + H2O <=> Thioredoxin + ADP (R02017, EC 1.17.4.1). Catalysed by ribonucleoside-diphosphate reductase subunit M1: 104954681, 104966767; ribonucleoside-diphosphate reductase subunit M2: rrm2b (104957091).
2) dADP <=> dATP. ATP + dADP <=> ADP + dATP (R01137, EC 2.7.4.6). Catalysed by nucleoside-diphosphate kinase: nme4 (104945280), 104959683, 104963299, nme6 (104964444); adenylate/nucleoside-diphosphate kinase: ak9 (104946990).
3) New starting compound: GDP <=> dGDP. dGDP + Thioredoxin disulfide + H2O <=> GDP + Thioredoxin (R02019, EC 1.17.4.1). Catalysed by ribonucleoside-diphosphate reductase subunit M1: 104954681, 104966767; ribonucleoside-diphosphate reductase subunit M2: rrm2b.
4) dGDP <=> dGTP. ATP + dGDP <=> ADP + dGTP (R01857, EC 2.7.4.6). Catalysed by nucleoside-diphosphate kinase: nme4, 104959683, 104963299, nme6; adenylate/nucleoside-diphosphate kinase: ak9.
5) New starting compound: CDP <=> dCDP. dCDP + Thioredoxin disulfide + H2O <=> Thioredoxin + CDP (R02024, EC 1.17.4.1). Catalysed by ribonucleoside-diphosphate reductase subunit M1: 104954681, 104966767; ribonucleoside-diphosphate reductase subunit M2: rrm2b.
6) dCDP <=> dCTP. ATP + dCDP <=> ADP + dCTP (R02326, EC 2.7.4.6). Catalysed by nucleoside-diphosphate kinase: nme4, 104959683, 104963299, nme6; adenylate/nucleoside-diphosphate kinase: ak9.
7) New starting compound: UDP <=> dUDP. dUDP + Thioredoxin disulfide + H2O <=> Thioredoxin + UDP (R02018, EC 1.17.4.1). Catalysed by ribonucleoside-diphosphate reductase subunit M1: 104954681, 104966767; ribonucleoside-diphosphate reductase subunit M2: rrm2b.
8) dUDP <=> dUTP. ATP + dUDP <=> ADP + dUTP (R02331, EC 2.7.4.6). Catalysed by nucleoside-diphosphate kinase: nme4, 104959683, 104963299, nme6; adenylate/nucleoside-diphosphate kinase: ak9.

[Citrate cycle, first carbon oxidation, oxaloacetate => 2-oxoglutarate (module M00010, complete in this genome)]
1) Oxaloacetate + Acetyl-CoA <=> Citrate. Citrate + CoA <=> Acetyl-CoA + H2O + Oxaloacetate (R00351, EC 2.3.3.1). Catalysed by citrate synthase: cs (104957256).
2) Citrate <=> Isocitrate. Citrate <=> cis-Aconitate + H2O (R01325, EC 4.2.1.3). Catalysed by aconitate hydratase: aco2 (104956181), aco1 (104961320). Then: Isocitrate <=> cis-Aconitate + H2O (R01900, EC 4.2.1.3). Catalysed by aconitate hydratase: aco2, aco1. Alternatively: Citrate <=> Isocitrate (R01324, EC 4.2.1.3). Catalysed by aconitate hydratase: aco2, aco1.
3) Isocitrate <=> 2-Oxoglutarate. Isocitrate + NADP+ <=> Oxalosuccinate + NADPH + H+ (R01899, EC 1.1.1.42). Catalysed by isocitrate dehydrogenase: 104955727, idh2 (104964032). Then: Oxalosuccinate <=> 2-Oxoglutarate + CO2 (R00268, EC 1.1.1.42). Catalysed by isocitrate dehydrogenase: 104955727, idh2. Alternatively: Isocitrate + NADP+ <=> 2-Oxoglutarate + CO2 + NADPH + H+ (R00267, EC 1.1.1.42). Catalysed by isocitrate dehydrogenase: 104955727, idh2. Alternatively: Isocitrate + NAD+ <=> 2-Oxoglutarate + CO2 + NADH + H+ (R00709, EC 1.1.1.41). Catalysed by isocitrate dehydrogenase (NAD+): idh3g (104946225), 104951613, idh3a (104953439), idh3b (104964856).

[Glucuronate pathway (uronate pathway) (module M00014, complete in this genome)]
1) UDP-glucose <=> UDP-glucuronate. UDP-glucose + H2O + 2 NAD+ <=> UDP-glucuronate + 2 NADH + 2 H+ (R00286, EC 1.1.1.22). Catalysed by UDPglucose 6-dehydrogenase: ugdh (104951370).
2) UDP-glucuronate <=> beta-D-Glucuronoside. UDP-glucuronate + ROH <=> UDP + beta-D-Glucuronoside (R01383, EC 2.4.1.17). Catalysed by glucuronosyltransferase: 104941011, 104950571, 104953400, 104956257, 104958159, 104960206.
3) beta-D-Glucuronoside <=> D-Glucuronate. H2O + beta-D-Glucuronoside <=> D-Glucuronate + Alcohol (R01478, EC 3.2.1.31). Catalysed by beta-glucuronidase: gusb (104964597); klotho: kl (104959401).
4) D-Glucuronate <=> L-Gulonate. L-Gulonate + NADP+ <=> D-Glucuronate + NADPH + H+ (R01481, EC 1.1.1.2). Catalysed by alcohol dehydrogenase (NADP+): akr1a1a (104947807), akr1a1b (104956412).
5) L-Gulonate <=> 3-Dehydro-L-gulonate. L-Gulonate + NAD+ <=> 3-Dehydro-L-gulonate + NADH + H+ (R02640, EC 1.1.1.45). Catalysed by L-gulonate 3-dehydrogenase: cryl1 (104945644).
6) 3-Dehydro-L-gulonate <=> L-Xylulose. Reaction R01905. No gene is listed for this step.
7) L-Xylulose <=> Xylitol. Xylitol + NADP+ <=> L-Xylulose + NADPH + H+ (R01904, EC 1.1.1.10). Catalysed by L-xylulose reductase: dcxr (104954500).
8) Xylitol <=> D-Xylulose. Xylitol + NAD+ <=> D-Xylulose + NADH + H+ (R01896, EC 1.1.1.14). Catalysed by L-iditol 2-dehydrogenase: sord (104958296).
9) D-Xylulose <=> D-Xylulose 5-phosphate. ATP + D-Xylulose <=> ADP + D-Xylulose 5-phosphate (R01639, EC 2.7.1.17). Catalysed by xylulokinase: xylb (104958682).

[N-glycan biosynthesis, complex type (module M00075, complete in this genome)]
1) (GlcNAc)3 (Man)5 (Asn)1 <=> (GlcNAc)3 (Man)3 (Asn)1. G00013 + 2 H2O <=> G00014 + 2 alpha-D-Mannose (R05984, EC 3.2.1.114). Catalysed by alpha-mannosidase II: man2a2 (104944004).
2) (GlcNAc)3 (Man)3 (Asn)1 <=> (GlcNAc)4 (Man)3 (Asn)1. UDP-N-acetyl-D-glucosamine + G00014 <=> UDP + G00015 (R05985, EC 2.4.1.143). Catalysed by alpha-1,6-mannosyl-glycoprotein beta-1,2-N-acetylglucosaminyltransferase: 104943934, mgat2 (104961827).
3) (GlcNAc)4 (Man)3 (Asn)1 <=> (GlcNAc)5 (Man)3 (Asn)1. UDP-N-acetyl-D-glucosamine + G00015 <=> UDP + G00019 (R05986, EC 2.4.1.144). Catalysed by beta-1,4-mannosyl-glycoprotein beta-1,4-N-acetylglucosaminyltransferase: mgat3b (104942929).
4) From the product of step 2: (GlcNAc)4 (Man)3 (Asn)1 <=> (GlcNAc)5 (Man)3 (Asn)1. UDP-N-acetyl-D-glucosamine + G00015 <=> UDP + G00020 (R05987, EC 2.4.1.145). Catalysed by alpha-1,3-mannosylglycoprotein beta-1,4-N-acetylglucosaminyltransferase A/B: mgat4a (104946949).
5) (GlcNAc)5 (Man)3 (Asn)1 <=> (GlcNAc)6 (Man)3 (Asn)1. UDP-N-acetyl-D-glucosamine + G00020 <=> UDP + G00021 (R05991, EC 2.4.1.155). Catalysed by alpha-1,3(6)-mannosylglycoprotein beta-1,6-N-acetyl-glucosaminyltransferase: mgat5 (104941679), 104962910; mannosyl alpha-1,6-glycoprotein beta-1,6-N-acetyl-glucosaminyltransferase, isozyme B: mgat5b (104955866).
6) (GlcNAc)6 (Man)3 (Asn)1 <=> (GlcNAc)7 (Man)3 (Asn)1. UDP-N-acetyl-D-glucosamine + G00021 <=> UDP + G00022 (R05992, EC 2.4.1.201). Catalysed by alpha-1,3-mannosylglycoprotein beta-1,4-N-acetylglucosaminyltransferase C: 104945386, 104948068.
7) From the product of step 2: (GlcNAc)4 (Man)3 (Asn)1 <=> Core fucose. GDP-L-fucose + G00015 <=> GDP + Core fucose (R05988, EC 2.4.1.68). Catalysed by glycoprotein 6-alpha-L-fucosyltransferase: fut8b (104950064).
8) Core fucose <=> (Gal)2 (GlcNAc)4 (LFuc)1 (Man)3 (Asn)1. 2 UDP-D-galactose + Core fucose <=> 2 UDP + G00017 (R05989, EC 2.4.1.38). Catalysed by beta-1,4-galactosyltransferase 1: b4galt1l (104951664); beta-1,4-galactosyltransferase 3: 104962020, b4galt3 (104966142).
9) (Gal)2 (GlcNAc)4 (LFuc)1 (Man)3 (Asn)1 <=> DS 3. Reaction R05990. No gene is listed for this step.

[Heparan sulfate degradation (module M00078, complete in this genome)]
1) Heparan sulfate <=> (GlcA)2 (GlcN)1 (GlcNAc)1 (LIdoA)1 (S)4. Heparan sulfate + H2O <=> Heparan sulfate + G13034 (R07811, EC 3.2.1.166, 3.2.1.-). Catalysed by heparanase: 104957343; heparanase 2: hpse2 (104955141).
2) (GlcA)2 (GlcN)1 (GlcNAc)1 (LIdoA)1 (S)4 <=> (GlcA)2 (GlcN)1 (GlcNAc)1 (LIdoA)1 (S)3. G13034 + H2O <=> G13035 + Sulfate (R07812, EC 3.1.6.13). Catalysed by iduronate 2-sulfatase: ids (104948380).
3) (GlcA)2 (GlcN)1 (GlcNAc)1 (LIdoA)1 (S)3 <=> (GlcA)2 (GlcN)1 (GlcNAc)1 (S)3. G13035 + H2O <=> G13036 + L-Iduronic acid (R07813, EC 3.2.1.76). Catalysed by L-iduronidase: idua (104955545).
4) (GlcA)2 (GlcN)1 (GlcNAc)1 (S)3 <=> (GlcA)2 (GlcN)1 (GlcNAc)1 (S)2. G13036 + H2O <=> G13037 + Sulfate (R07814, EC 3.10.1.1). Catalysed by N-sulfoglucosamine sulfohydrolase: sgsh (104950013).
5) (GlcA)2 (GlcN)1 (GlcNAc)1 (S)2 <=> (GlcA)2 (GlcNAc)2 (S)2. Acetyl-CoA + G13037 <=> CoA + G13038 (R07815, EC 2.3.1.78). Catalysed by heparan-alpha-glucosaminide N-acetyltransferase: hgsnat (104951383), 104952735.
6) (GlcA)2 (GlcNAc)2 (S)2 <=> (GlcA)2 (GlcNAc)1 (S)2. G13038 + H2O <=> G13039 + N-Acetyl-D-glucosamine (R07816, EC 3.2.1.50). Catalysed by alpha-N-acetylglucosaminidase: naglu (104963248).
7) (GlcA)2 (GlcNAc)1 (S)2 <=> (GlcA)2 (GlcNAc)1 (S)1. Reaction R07817. No gene is listed for this step.
8) (GlcA)2 (GlcNAc)1 (S)1 <=> (GlcA)1 (GlcNAc)1 (S)1. G13040 + H2O <=> G09660 + D-Glucuronate (R07818, EC 3.2.1.31). Catalysed by beta-glucuronidase: gusb.
9) (GlcA)1 (GlcNAc)1 (S)1 <=> (GlcA)1 (GlcNAc)1. G09660 + H2O <=> G02632 + Sulfate (R07819, EC 3.1.6.14). Catalysed by N-acetylglucosamine-6-sulfatase: 104948056, gnsa (104951394).

[beta-Oxidation, peroxisome, VLCFA (module M00861, complete in this genome)]
1) (6Z,9Z,12Z,15Z,18Z,21Z)-Tetracosahexaenoyl-CoA => (2E,6Z,9Z,12Z,15Z,18Z,21Z)-Tetracosaheptaenoyl-CoA. (6Z,9Z,12Z,15Z,18Z,21Z)-Tetracosahexaenoyl-CoA + Oxygen <=> (2E,6Z,9Z,12Z,15Z,18Z,21Z)-Tetracosaheptaenoyl-CoA + Hydrogen peroxide (R07934, EC 1.3.3.6). Catalysed by acyl-CoA oxidase: acox1.
2) (2E,6Z,9Z,12Z,15Z,18Z,21Z)-Tetracosaheptaenoyl-CoA => (3R,6Z,9Z,12Z,15Z,18Z,21Z)-3-Hydroxytetracosahexaenoyl-CoA. (3R,6Z,9Z,12Z,15Z,18Z,21Z)-3-Hydroxytetracosahexaenoyl-CoA <=> (2E,6Z,9Z,12Z,15Z,18Z,21Z)-Tetracosaheptaenoyl-CoA + H2O (R07935, EC 4.2.1.119). Catalysed by (3R)-3-hydroxyacyl-CoA dehydrogenase / 3a,7a,12a-trihydroxy-5b-cholest-24-enoyl-CoA hydratase / enoyl-CoA hydratase 2: hsd17b4 (104966339).
3) (3R,6Z,9Z,12Z,15Z,18Z,21Z)-3-Hydroxytetracosahexaenoyl-CoA => (6Z,9Z,12Z,15Z,18Z,21Z)-3-Oxotetracosahexaenoyl-CoA. (3R,6Z,9Z,12Z,15Z,18Z,21Z)-3-Hydroxytetracosahexaenoyl-CoA + NAD+ <=> (6Z,9Z,12Z,15Z,18Z,21Z)-3-Oxotetracosahexaenoyl-CoA + NADH + H+ (R07936, EC 1.1.1.-). Catalysed by (3R)-3-hydroxyacyl-CoA dehydrogenase / 3a,7a,12a-trihydroxy-5b-cholest-24-enoyl-CoA hydratase / enoyl-CoA hydratase 2: hsd17b4.
4) (6Z,9Z,12Z,15Z,18Z,21Z)-3-Oxotetracosahexaenoyl-CoA => (4Z,7Z,10Z,13Z,16Z,19Z)-Docosahexaenoyl-CoA. (4Z,7Z,10Z,13Z,16Z,19Z)-Docosahexaenoyl-CoA + Acetyl-CoA <=> CoA + (6Z,9Z,12Z,15Z,18Z,21Z)-3-Oxotetracosahexaenoyl-CoA (R07937, EC 2.3.1.16, 2.3.1.176). Catalysed by acetyl-CoA acyltransferase 1: acaa1; sterol carrier protein 2: scp2a (104949681).
5) New starting compound: (6Z,9Z,12Z,15Z,18Z)-Tetracosapentaenoyl-CoA => (2E,6Z,9Z,12Z,15Z,18Z)-Tetracosahexaenoyl-CoA. (6Z,9Z,12Z,15Z,18Z)-Tetracosapentaenoyl-CoA + Oxygen <=> (2E,6Z,9Z,12Z,15Z,18Z)-Tetracosahexaenoyl-CoA + Hydrogen peroxide (R07950, EC 1.3.3.6). Catalysed by acyl-CoA oxidase: acox1.
6) (2E,6Z,9Z,12Z,15Z,18Z)-Tetracosahexaenoyl-CoA => (3R,6Z,9Z,12Z,15Z,18Z)-3-Hydroxytetracosapentaenoyl-CoA. (3R,6Z,9Z,12Z,15Z,18Z)-3-Hydroxytetracosapentaenoyl-CoA <=> (2E,6Z,9Z,12Z,15Z,18Z)-Tetracosahexaenoyl-CoA + H2O (R07951, EC 4.2.1.119). Catalysed by (3R)-3-hydroxyacyl-CoA dehydrogenase / 3a,7a,12a-trihydroxy-5b-cholest-24-enoyl-CoA hydratase / enoyl-CoA hydratase 2: hsd17b4.
7) (3R,6Z,9Z,12Z,15Z,18Z)-3-Hydroxytetracosapentaenoyl-CoA => (6Z,9Z,12Z,15Z,18Z)-3-Oxotetracosapentaenoyl-CoA. (3R,6Z,9Z,12Z,15Z,18Z)-3-Hydroxytetracosapentaenoyl-CoA + NAD+ <=> (6Z,9Z,12Z,15Z,18Z)-3-Oxotetracosapentaenoyl-CoA + NADH + H+ (R07952, EC 1.1.1.-). Catalysed by (3R)-3-hydroxyacyl-CoA dehydrogenase / 3a,7a,12a-trihydroxy-5b-cholest-24-enoyl-CoA hydratase / enoyl-CoA hydratase 2: hsd17b4.
8) (6Z,9Z,12Z,15Z,18Z)-3-Oxotetracosapentaenoyl-CoA => (4Z,7Z,10Z,13Z,16Z)-Docosapentaenoyl-CoA. (4Z,7Z,10Z,13Z,16Z)-Docosapentaenoyl-CoA + Acetyl-CoA <=> CoA + (6Z,9Z,12Z,15Z,18Z)-3-Oxotetracosapentaenoyl-CoA (R07953, EC 2.3.1.16, 2.3.1.176). Catalysed by acetyl-CoA acyltransferase 1: acaa1; sterol carrier protein 2: scp2a.

[Heme biosynthesis, animals and fungi, glycine => heme (module M00868, complete in this genome)]
1) Glycine <=> 5-Aminolevulinate. Succinyl-CoA + Glycine <=> 5-Aminolevulinate + CoA + CO2 (R00830, EC 2.3.1.37). Catalysed by 5-aminolevulinate synthase: alas1 (104948607), alas2 (104956593), 104958737.
2) 5-Aminolevulinate <=> Porphobilinogen. 2 5-Aminolevulinate <=> Porphobilinogen + 2 H2O (R00036, EC 4.2.1.24). Catalysed by porphobilinogen synthase: alad (104944145).
3) Porphobilinogen <=> Hydroxymethylbilane. 4 Porphobilinogen + H2O <=> Hydroxymethylbilane + 4 Ammonia (R00084, EC 2.5.1.61). Catalysed by hydroxymethylbilane synthase: hmbsb (104953460).
4) Hydroxymethylbilane <=> Uroporphyrinogen III. Hydroxymethylbilane <=> Uroporphyrinogen III + H2O (R03165, EC 4.2.1.75). Catalysed by uroporphyrinogen-III synthase: uros (104959038).
5) Uroporphyrinogen III <=> Coproporphyrinogen III. Uroporphyrinogen III <=> Coproporphyrinogen III + 4 CO2 (R03197, EC 4.1.1.37). Catalysed by uroporphyrinogen decarboxylase: urod (104965291).
6) Coproporphyrinogen III <=> Protoporphyrinogen IX. Coproporphyrinogen III + Oxygen <=> Protoporphyrinogen IX + 2 CO2 + 2 H2O (R03220, EC 1.3.3.3). Catalysed by coproporphyrinogen III oxidase: cpox (104965938).
7) Protoporphyrinogen IX <=> Protoporphyrin. Protoporphyrinogen IX + 3 Oxygen <=> Protoporphyrin + 3 Hydrogen peroxide (R03222, EC 1.3.3.4). Catalysed by protoporphyrinogen/coproporphyrinogen III oxidase: ppox (104941094).
8) Protoporphyrin <=> Heme. Protoporphyrin + Fe2+ <=> Heme + 2 H+ (R00310, EC 4.98.1.1). Catalysed by protoporphyrin/coproporphyrin ferrochelatase: fech (104944496).

[Ubiquinone biosynthesis, eukaryotes, 4-hydroxybenzoate + polyprenyl-PP => ubiquinone (module M00128, complete in this genome)]
1) 4-Hydroxybenzoate + all-trans-Polyprenyl diphosphate <=> 4-Hydroxy-3-polyprenylbenzoate. all-trans-Polyprenyl diphosphate + 4-Hydroxybenzoate <=> 4-Hydroxy-3-polyprenylbenzoate + Diphosphate (R05000, EC 2.5.1.39). Catalysed by 4-hydroxybenzoate polyprenyltransferase: coq2 (104963522).
2) 4-Hydroxy-3-polyprenylbenzoate <=> 3,4-Dihydroxy-5-polyprenylbenzoate. 4-Hydroxy-3-polyprenylbenzoate + 2 Reduced [2Fe-2S] ferredoxin + Oxygen + 2 H+ <=> 3,4-Dihydroxy-5-polyprenylbenzoate + 2 Oxidized [2Fe-2S] ferredoxin + H2O (R08770, EC 1.14.15.45). Catalysed by 4-hydroxy-3-polyprenylbenzoate 5-hydroxylase / 2-methoxy-6-polyprenylphenol 4-hydroxylase: coq6 (104960922).
3) 3,4-Dihydroxy-5-polyprenylbenzoate <=> 3-Methoxy-4-hydroxy-5-polyprenylbenzoate. 3,4-Dihydroxy-5-polyprenylbenzoate + S-Adenosyl-L-methionine <=> 3-Methoxy-4-hydroxy-5-polyprenylbenzoate + S-Adenosyl-L-homocysteine (R08771, EC 2.1.1.114). Catalysed by polyprenyldihydroxybenzoate methyltransferase / 3-demethylubiquinol 3-O-methyltransferase: coq3 (104953824).
4) 3-Methoxy-4-hydroxy-5-polyprenylbenzoate <=> 2-Polyprenyl-6-methoxyphenol. 3-Methoxy-4-hydroxy-5-polyprenylbenzoate <=> 2-Polyprenyl-6-methoxyphenol + CO2 (R08772, EC 4.1.1.130). Catalysed by 4-hydroxy-3-methoxy-5-polyprenylbenzoate decarboxylase: coq4 (104953537).
5) 2-Polyprenyl-6-methoxyphenol <=> 2-Methoxy-6-all-trans-polyprenyl-1,4-benzoquinol. 2-Polyprenyl-6-methoxyphenol + 2 Reduced [2Fe-2S] ferredoxin + Oxygen + 2 H+ <=> 2-Methoxy-6-all-trans-polyprenyl-1,4-benzoquinol + 2 Oxidized [2Fe-2S] ferredoxin + H2O (R13426, EC 1.14.15.46). Catalysed by 4-hydroxy-3-polyprenylbenzoate 5-hydroxylase / 2-methoxy-6-polyprenylphenol 4-hydroxylase: coq6.
